blankName (QuantitativeBiology/ai-hackathon-humangem): Fatty acid desaturation (even-chain)
Organism: Homo sapiens
12 reactions and 5 genes.

- H+ + myristoyl-CoA + NADPH + O2 => (9E)-tetradecenoyl-CoA + 2 H2O + NADP+ in the cytosol. MAR02281 (EC 1.14.19.1), encoded by SCD or SCD5.
- H+ + myristoyl-CoA + NADPH + O2 => (7Z)-tetradecenoyl-CoA + 2 H2O + NADP+ in the cytosol. MAR02282 (EC 1.14.19.1), encoded by SCD or SCD5.
- H+ + myristoyl-CoA + NADPH + O2 => 5-tetradecenoyl-CoA + 2 H2O + NADP+ in the cytosol. MAR02284 (EC 1.14.19.1), encoded by SCD or SCD5.
- H+ + NADPH + O2 + palmitoyl-CoA => 2 H2O + NADP+ + palmitoleoyl-CoA in the cytosol. MAR02286 (EC 1.14.19.1), encoded by SCD or SCD5.
- H+ + NADPH + O2 + palmitoyl-CoA => 7-hexadecenoyl-CoA + 2 H2O + NADP+ in the cytosol. MAR02287 (EC 1.14.19.1), encoded by SCD or SCD5.
- H+ + NADPH + O2 + stearoyl-CoA => (13Z)-octadecenoyl-CoA + 2 H2O + NADP+ in the cytosol. MAR02292 (EC 1.14.19.1), encoded by SCD or SCD5.
- H+ + NADPH + O2 + stearoyl-CoA => cis-vaccenoyl-CoA + 2 H2O + NADP+ in the cytosol. MAR02293 (EC 1.14.19.1), encoded by SCD or SCD5.
- H+ + NADPH + O2 + stearoyl-CoA => 2 H2O + NADP+ + oleoyl-CoA in the cytosol. MAR02294 (EC 1.14.19.1), encoded by SCD or SCD5.
- H+ + NADPH + O2 + oleoyl-CoA => (6Z,9Z)-octadecadienoyl-CoA + 2 H2O + NADP+ in the cytosol. MAR02359 (EC 1.14.19.-), encoded by FADS2 or FADS1 or FADS3.
- H+ + NADPH + O2 + stearoyl-CoA => (9E)-octadecenoyl-CoA + 2 H2O + NADP+ in the cytosol. MAR02295 (EC 1.14.19.1), encoded by SCD or SCD5.
- H+ + NADPH + O2 + stearoyl-CoA => (7Z)-octadecenoyl-CoA + 2 H2O + NADP+ in the cytosol. MAR02296 (EC 1.14.19.1), encoded by SCD or SCD5.
- (8Z,11Z)-eicosadienoyl-CoA + H+ + NADPH + O2 => (5Z,8Z,11Z)-eicosatrienoyl-CoA + 2 H2O + NADP+ in the cytosol. MAR02365 (EC 1.14.19.-), encoded by FADS2 or FADS1 or FADS3.

Genes: SCD, SCD5, FADS2, FADS1, FADS3